AGORA2 Escherichia coli O104 H4 str Ec11 9941: Sulfur metabolism
Organism: Escherichia coli O104 H4 str Ec11 9941
13 reactions and 21 genes.

1. S-Alkyl-L-cysteine S-oxide alkyl-sulfenate-lyase
   S-Alkyl-L-cysteine S-oxide ⇌ 2-aminoacrylic acid + Alkyl sulfenate  (cytosol)
   Genes: WP_001315867.1 or AK817_RS06855

2. Adenosine phosphosulfate reductase (Menaquinol), EC 1.8.4.8
   Menaquinol 8 + Phosphoadenosine phosphosulfate → 2 H+ + Menaquinone 8 + adenosine 3,5-bismonophosphate(4-) + Sulfite  (cytosol)
   Genes: 1240759.3.991_12.peg

3. sulfite reductase (NADPH2), EC 1.8.1.2
   5 H+ + 3 NADPH + Sulfite → 3 H2O + Hydrogen sulfide + 3 NADP+  (cytosol)
   Genes: 1240759.3.992_14.peg or 1240759.3.993_15.peg

4. Thiosulfate thiol sulfurtransferase
   2 Reduced glutathione + thiosulfate(2-) ⇌ Oxidized glutathione + Hydrogen sulfide + Sulfite  (cytosol)
   Genes: WP_000144575.1

5. Thiosulfate Sulfurtransferase, EC 2.8.1.1
   hydrogen cyanide + thiosulfate(2-) ⇌ H+ + Sulfite + thiocyanate  (cytosol)
   Genes: AK817_RS08890

6. thiol-containing-reductant:hydroperoxide oxidoreductase
   2 Aryl thiol + Hydroperoxide ⇌ H2O + alcohol + Oxidized thiol-containing reductant (R-S-S-R)  (cytosol)
   Genes: WP_001068682.1

7. S-Methyl-3-phospho-1-thio-D-glycerate phosphohydrolase
   H2O + S-Methyl-3-phospho-1-thio-D-glycerate ⇌ H+ + S-Methyl-1-thio-D-glycerate + phosphate  (cytosol)
   Genes: WP_000032688.1 or AK817_RS08680

8. Sulfoacetaldehyde acetyltransferase, EC 2.3.3.15
   phosphate + Sulfoacetaldehyde → Acetyl phosphate + H+ + Sulfite  (cytosol)
   Genes: WP_001285908.1 or AK817_RS16885

9. Sulfate adenyltransferase, EC 2.7.7.4
   ATP + GTP + H2O + sulfate → 5-adenylyl sulfate(2-) + GDP + phosphate + Diphosphate  (cytosol)
   Genes: AK817_RS04965 and (WP_000372108.1 or AK817_RS04970)

10. Taurine dioxygenase, EC 1.14.11.17
   2-Oxoglutarate + O2 + Taurine → Aminoacetaldehyde + CO2 + H+ + Sulfite + Succinate  (cytosol)
   Genes: AK817_RS17045

11. FMN-dependent monooxygenase taurine
   Reduced FMN + O2 + Taurine → Aminoacetaldehyde + FMN + H2O + H+ + Sulfite  (cytosol)
   Genes: AK817_RS20175 or WP_000055996.1

12. AMP,sulfite:thioredoxin-disulfide oxidoreductase(adenosine-5-phosphosulfate-forming), EC 1.8.4.10
   H2O + Phosphoadenosine phosphosulfate + Reduced thioredoxin → AMP + 2 H+ + phosphate + Sulfite + Oxidized thioredoxin  (cytosol)
   Genes: unknown gene and AK817_RS05025

13. Thioredoxin reductase (EC 1.8.1.9)
   H+ + NADPH + Oxidized thioredoxin ⇌ NADP+ + Reduced thioredoxin  (cytosol)
   Genes: WP_000537418.1 or AK817_RS19930